AGORA2 Salmonella enterica subsp enterica serovar Agona str 13 E 05: Phenylalanine metabolism
Organism: Salmonella enterica subsp enterica serovar Agona str 13 E 05
19 reactions and 29 genes.

1. 3-deoxy-D-arabino-heptulosonate 7-phosphate synthetase (DDPA), EC 4.1.2.15
   D-Erythrose 4-phosphate + H2O + Phosphoenolpyruvate -> 2-Dehydro-3-deoxy-D-arabino-heptonate 7-phosphate + phosphate  (cytosol)
   Genes: (SA13_RS20020 or SA13_RS13340 or SA13_RS08630) and unknown genes
   MetaNetX MNXR1486

2. 3-dehydroquinate synthase (DHQS), EC 4.2.3.4
   2-Dehydro-3-deoxy-D-arabino-heptonate 7-phosphate -> 3-Dehydroquinate + phosphate  (cytosol)
   Genes: WP_000439824.1 or SA13_RS27930
   MetaNetX MNXR1594

3. 3-dehydroquinate dehydratase, irreversible (DHQTi), EC 4.2.1.10
   3-Dehydroquinate -> 3-Dehydroshikimate + H2O  (cytosol)
   Genes: SA13_RS13285
   MetaNetX MNXR55233

4. shikimate dehydrogenase (SHK3Dr), EC 1.1.1.25
   3-Dehydroshikimate + H+ + NADPH <-> NADP+ + Shikimate  (cytosol)
   Genes: SA13_RS27975 or SA13_RS13280 or WP_000166709.1 or SA13_RS26585 or WP_000451196.1 or WP_000383488.1
   MetaNetX MNXR55917

5. shikimate:NAD+ 3-oxidoreductase (SHK3OR)
   NAD+ + Shikimate <-> 3-Dehydroshikimate + H+ + NADH  (cytosol)
   Genes: WP_000383488.1

6. shikimate kinase (SHKK), EC 2.7.1.71
   ATP + Shikimate -> ADP + H+ + Shikimate 5-phosphate  (cytosol)
   Genes: 1265638.3.438_3.peg or 1265638.3.4662_1.peg
   MetaNetX MNXR4842

7. 3-phosphoshikimate 1-carboxyvinyltransferase (PSCVT), EC 2.5.1.19
   Phosphoenolpyruvate + Shikimate 5-phosphate <-> 5-O-(1-Carboxyvinyl)-3-phosphoshikimate + phosphate  (cytosol)
   Genes: 1265638.3.3311_6.peg
   MetaNetX MNXR4464

8. chorismate synthase (CHORS), EC 4.2.3.5
   5-O-(1-Carboxyvinyl)-3-phosphoshikimate -> chorismate + phosphate  (cytosol)
   Genes: 1265638.3.155.peg
   MetaNetX MNXR1160

9. chorismate mutase (CHORM), EC 5.4.99.5
   chorismate -> Prephenate  (cytosol)
   Genes: 1265638.3.2891_10_13.peg or 1265638.3.2893_10_23.peg
   MetaNetX MNXR1159

10. L-arogenate aminotransferase (LAGAT)
   L-Arogenate + 2-Oxoglutarate <-> L-glutamate + Prephenate  (cytosol)
   Genes: SA13_RS15555 or WP_000581214.1

11. Phenylalanine Transaminase (PHETA1), EC 2.6.1.1, 2.6.1.42, 2.6.1.5, 2.6.1.57, 2.6.1.58, 2.6.1.9
   2-Oxoglutarate + L-phenylalanine <-> L-glutamate + keto-phenylpyruvate  (cytosol)
   Genes: 1265638.3.3331_21.peg or 1265638.3.3840_20.peg or 1265638.3.4136_16.peg
   Rhea 25155; KEGG R00694; MetaNetX MNXR102631

12. L-arogenate:2-oxoglutarate aminotransferase (LARGNAT), EC 2.6.1.57
   L-Arogenate + Oxaloacetate <-> L-aspartate + Prephenate  (cytosol)
   Genes: 1265638.3.3331_21.peg or 1265638.3.3840_20.peg or 1265638.3.4136_16.peg
   MetaNetX MNXR8691

13. prephenate dehydratase (PPNDH), EC 4.2.1.51
   H+ + Prephenate -> CO2 + H2O + keto-phenylpyruvate  (cytosol)
   Genes: 1265638.3.2891_10_13.peg
   MetaNetX MNXR4404

14. L-quinate:NADP+ 3-oxidoreductase (QUI3OR)
   NADP+ + Quinate <-> 3-Dehydroquinate + H+ + NADPH  (cytosol)
   Genes: WP_000383488.1

15. Quinate:NAD+ 5-oxidoreductase (QUI5OR)
   NAD+ + Quinate <-> 3-Dehydroquinate + H+ + NADH  (cytosol)
   Genes: WP_000383488.1

16. 2-hydroxy-6-ketonona-2,4-dienedioic acid hydrolase (HKNDDH), EC 3.7.1.-
   H2O + 2-Hydroxy-6-oxonona-2,4-diene-1,9-dioate -> H+ + 2-Oxopent-4-enoate + Succinate  (cytosol)
   Genes: WP_001098923.1 or SA13_RS24425
   MetaNetX MNXR71753

17. 2-hydroxy-6-ketononotrienedioate hydrolase (HKNTDH), EC 3.7.1.14
   H2O + 2-hydroxy-6-ketononatrienedioate -> Fumarate + H+ + 2-Oxopent-4-enoate  (cytosol)
   Genes: SA13_RS24425 or WP_001098923.1
   MetaNetX MNXR79300

18. L-Phenylalanine Carboxy-Lyase (PHYCBOXL), EC 4.1.1.28, 4.1.1.53
   H+ + L-phenylalanine -> CO2 + 2-phenylethanamine  (cytosol)
   Genes: WP_001005548.1 or SA13_RS25715
   Rhea 19720; KEGG R00699; MetaNetX MNXR102650

19. L-Phenylalanine ammonia-lyase (PhAL)
   L-phenylalanine <-> trans-Cinnamate + Ammonium  (cytosol)
   Genes: WP_001095229.1 or SA13_RS27130

Genes: 1265638.3.2891_10_13.peg, 1265638.3.2893_10_23.peg, 1265638.3.155.peg, SA13_RS20020, SA13_RS13340, SA13_RS08630, WP_000439824.1, SA13_RS27930, SA13_RS13285, WP_001098923.1, SA13_RS24425, SA13_RS15555, WP_000581214.1, 1265638.3.3331_21.peg, 1265638.3.3840_20.peg, 1265638.3.4136_16.peg, WP_001005548.1, SA13_RS25715, 1265638.3.3311_6.peg, WP_001095229.1, SA13_RS27130, WP_000383488.1, SA13_RS27975, SA13_RS13280, WP_000166709.1, SA13_RS26585, WP_000451196.1, 1265638.3.438_3.peg, 1265638.3.4662_1.peg